Reactions with no subsystem in Escherichia coli str. K-12 substr. MG1655 (part 5 of 6)
Subsystem of coculture (iGEM-IISERP/Dry-Lab-2021), a genome-scale metabolic model of Escherichia coli str. K-12 substr. MG1655. It holds 1101 reactions and 683 genes.

- H+ + O2 + NADPH + Mg-Protoporphyrin IX 13-monomethyl ester -> H2O + NADP + 13(1)-Hydroxy-Mg-protoporphyrin IX 13-monomethyl ester in the cytosol. magnesium-protoporphyrin-IX 13-monomethyl ester,NADPHoxygen (aerobic), encoded by M744_06900.
- H+ + O2 + NADPH + 13(1)-Hydroxy-Mg-protoporphyrin IX 13-monomethyl ester -> 2 H2O + NADP + 13(1)-Oxo-Mg-protoporphyrin IX 13-monomethyl ester in the cytosol. magnesium-protoporphyrin-IX 13-monomethyl ester,NADPHoxygen (aerobic), encoded by M744_06900.
- O2 + NADPH + 13(1)-Oxo-Mg-protoporphyrin IX 13-monomethyl ester -> 2 H2O + NADP + Divinylprotochlorophyllide in the cytosol. magnesium-protoporphyrin-IX 13-monomethyl ester,NADPHoxygen (aerobic), encoded by M744_06900.
- 2 H+ + NADPH + Divinylprotochlorophyllide -> NADP + Divinyl chlorophyllide a in the cytosol. chlorophyllide-aNADP+ 7,8-oxidoreductase, no gene assigned.
- H+ + NADPH + Divinyl chlorophyllide a -> NADP + Chlorophyllide in the cytosol. chlorophyllide-aNADP+ oxidoreductase, encoded by M744_09495 and M744_09490 and M744_07280 or M744_03720.
- ATP + H2O + L-Glutamine + XMP -> H+ + PPi + AMP + L-Glutamate + GMP in the cytosol. Xanthosine-5'-phosphateL-glutamine amido-ligase (AMP-forming), encoded by M744_14170 or M744_02110.
- H+ + ATP + L-Glutamine + tRNA(Gln) -> PPi + AMP + Gln-tRNA(Gln) in the cytosol. L-GlutaminetRNA(Gln) ligase (AMP-forming), encoded by M744_12110.
- ATP + H2O + L-Glutamine + L-Aspartate -> PPi + AMP + L-Glutamate + L-Asparagine in the cytosol. L-aspartateL-glutamine amido-ligase (AMP-forming), no gene assigned.
- H+ + ATP + tRNA(Asn) + L-Asparagine -> PPi + AMP + L-Asparaginyl-tRNA(Asn) in the cytosol. L-AsparaginetRNA(Asn) ligase (AMP-forming), encoded by M744_12600.
- 2 H+ + ATP + L-Aspartate + tRNA(Asn) <-> PPi + AMP + Asp-tRNA(Asn) in the cytosol. L-AspartatetRNAAsp ligase (AMP-forming), encoded by M744_10055.
- H2O + NAD + 4-Oxobutanoate -> 2 H+ + NADH + Succinate in the cytosol. Succinate-semialdehydeNAD+ oxidoreductase, no gene assigned.
- 2-Oxoglutarate + 4-Hydroxy-L-glutamate -> L-Glutamate + 4-Hydroxy-2-oxoglutarate in the cytosol. 4-Hydroxy-L-glutamate2-oxoglutarate aminotransferase, encoded by M744_03485.
- 2 H+ + NADP + Oxalosuccinate <-> CO2 + NADPH + 2-Oxoglutarate in the cytosol. OxalosuccinateNADP+ oxidoreductase (decarboxylating), encoded by M744_07895.
- 2-Oxoglutarate + LL-2,6-Diaminopimelate -> H+ + H2O + L-Glutamate + tetrahydrodipicolinate in the cytosol. LL-2,6-diaminoheptanedioate2-oxoglutarate aminotransferase, encoded by M744_12480 or M744_07505.
- H+ [periplasm] + 2-Oxoglutarate [periplasm] <-> H+ [cytosol] + 2-Oxoglutarate [cytosol]. 2-Oxoglutarate transport pp, no gene assigned.
- 2-Oxoglutarate + Ornithine -> L-Glutamate + L-Glutamate5-semialdehyde in the cytosol. L-Ornithine2-oxo-acid aminotransferase, no gene assigned.
- Phosphate + NADP + L-Glutamate5-semialdehyde -> NADPH + L-Glutamyl 5-phosphate in the cytosol. L-Glutamate-5-semialdehydeNADP+ 5-oxidoreductase (phosphorylationg), encoded by M744_05125 or M744_04990.
- L-Glutamate5-semialdehyde -> H+ + H2O + 1-Pyrroline-5-carboxylate in the cytosol. L-glutamate 5-semialdehyde dehydratase (spontaneous), no gene assigned.
- H+ + NADH + 1-Pyrroline-5-carboxylate -> NAD + L-Proline in the cytosol. L-ProlineNAD+ 5-oxidoreductase, encoded by M744_06100.
- H+ + ATP + L-Proline + tRNA(Pro) -> PPi + AMP + L-Prolyl-tRNA(Pro) in the cytosol. L-ProlinetRNA(Pro) ligase (AMP-forming), encoded by M744_06625.
- H+ + 2-Oxoglutarate -> CO2 + 4-Oxobutanoate in the cytosol. rxn00203, no gene assigned.
- NADP + Isocitrate <-> H+ + NADPH + Oxalosuccinate in the cytosol. IsocitrateNADP+ oxidoreductase (decarboxylating), encoded by M744_07895.
- H+ + Oxalosuccinate -> CO2 + 2-Oxoglutarate in the cytosol. OxalosuccinateNADP+ oxidoreductase (decarboxylating), encoded by M744_07895.
- Citrate <-> H2O + cis-Aconitate in the cytosol. citrate hydro-lyase, encoded by M744_12215.
- H+ [periplasm] + Citrate [periplasm] <-> H+ [cytosol] + Citrate [cytosol]. Citrate transport pp, no gene assigned.
- ATP + L-Serine + tRNA(Ser) -> PPi + AMP + L-Seryl-tRNA(Ser) in the cytosol. L-SerinetRNA(Ser) ligase (AMP-forming), encoded by M744_00720.
- H+ + NADPH + 2-Dehydropantoate -> NADP + Pantoate in the cytosol. 2-dehydropantoate 2-reductase, no gene assigned.
- 2-Acetolactate <-> 2-Oxo-3-hydroxyisovalerate in the cytosol. 2-Acetolactate methylmutase, encoded by M744_08755.
- SHCHC -> H2O + Succinylbenzoate in the cytosol. O-succinylbenzoate-CoA synthase, encoded by M744_11585.
- H+ + ATP + CoA + Succinylbenzoate -> PPi + AMP + Succinylbenzoyl-CoA in the cytosol. O-SuccinylbenzoateCoA ligase (AMP-forming), encoded by M744_11580.
- Succinylbenzoyl-CoA -> CoA + 1-4-Dihydroxy-2-naphthoate in the cytosol. O-Succinylbenzoyl-CoA 1,4-dihydroxy-2-naphthoate-lyase, encoded by M744_13865.
- H+ + Succinylbenzoyl-CoA -> H2O + 1,4-Dihydroxy-2-naphthoyl-CoA in the cytosol. Naphthoate synthase, encoded by M744_13865.
- H2O + L-histidinol-phosphate -> Phosphate + H+ + L-Histidinol in the cytosol. L-Histidinol-phosphate phosphohydrolase, encoded by M744_07665 or M744_02440.
- H2O + 2 NAD + L-Histidinol -> 3 H+ + 2 NADH + L-Histidine in the cytosol. L-HistidinolNAD+ oxidoreductase, encoded by M744_08600.
- H+ + ATP + L-Histidine + tRNA(His) -> PPi + AMP + L-Histidyl-tRNA(His) in the cytosol. L-HistidinetRNA(His) ligase (AMP-forming), encoded by M744_05000 or M744_12685.
- NAD + L-Histidinol <-> H+ + NADH + L-Histidinal in the cytosol. L-HistidinolNAD+ oxidoreductase, encoded by M744_08600.
- H2O + NAD + L-Histidinal -> 2 H+ + NADH + L-Histidine in the cytosol. L-HistidinalNAD+ oxidoreductase, encoded by M744_08600.
- Phosphate + NADP + 2-Acetamido-5-oxopentanoate <-> NADPH + n-acetylglutamyl-phosphate in the cytosol. N-Acetyl-L-glutamate-5-semialdehydeNADP+ 5-oxidoreductase, encoded by M744_09420.
- (R)-S-Lactoylglutathione <-> Glutathione + 2-Oxopropanal in the cytosol. (R)-S-Lactoylglutathione methylglyoxal-lyase (isomerizing), encoded by M744_13635.
- 2 Glutathione + 5(S)-HPETE -> H2O + Oxidized glutathione + 5-HETE in the cytosol. Glutathione 5-HPETE oxidoreductase, encoded by M744_10575.
- H+ + NADPH + Oxidized glutathione -> NADP + 2 Glutathione in the cytosol. glutathioneNADP+ oxidoreductase, encoded by M744_12525.
- 2 Glutathione + 15(S)-HPETE -> H2O + Oxidized glutathione + 15(S)-HETE in the cytosol. Glutathione 15-HPETE oxidoreductase, encoded by M744_10575.
- Glutathione + 2-Bromoacetaldehyde <-> H+ + HBr + S-(Formylmethyl)glutathione in the cytosol. 2-Bromoacetaldehydeglutathione R-transferase, encoded by M744_10355 and M744_05665.
- Glutathione + 1,2-Dibromoethane <-> H+ + 2 HBr + Glutathione episulfonium ion in the cytosol. 1,2-Dibromoethaneglutathione R-transferase, encoded by M744_10355 and M744_05665.
- Glutathione + TCE <-> H+ + Cl- + DCVG in the cytosol. Trichloroetheneglutathione R-transferase, encoded by M744_10355 and M744_05665.
- Glutathione + Chloroacetyl chloride <-> H+ + Cl- + S-(2-Chloroacetyl)glutathione in the cytosol. Chloroacetyl chlorideglutathione R-transferase, encoded by M744_10355 and M744_05665.
- Glutathione + 2,2-Dichlorooxirane <-> H+ + Cl- + 2-(S-Glutathionyl)acetyl chloride in the cytosol. 1,1-Dichloroethylene epoxideglutathione R-transferase, encoded by M744_10355 and M744_05665.
- Glutathione + 2-(S-Glutathionyl)acetyl chloride <-> H+ + Cl- + 2-(S-Glutathionyl)acetyl glutathione in the cytosol. 2-(S-Glutathionyl)acetyl chlorideglutathione R-transferase, encoded by M744_10355 and M744_05665.
- Glutathione + Benzo[a]pyrene-7,8-diol <-> H2O + 7,8-Dihydro-7-hydroxy-8-S-glutathionyl-benzo[a]pyrene in the cytosol. Benzo[a]pyrene-7,8-diolglutathione R-transferase, encoded by M744_10355 and M744_05665.
- Glutathione + Benzo[a]pyrene-4,5-oxide <-> 4,5-Dihydro-4-hydroxy-5-S-glutathionyl-benzo[a]pyrene in the cytosol. Benzo[a]pyrene-4,5-oxideglutathione R-transferase, encoded by M744_10355 and M744_05665.
- Glutathione + Bromobenzene-2,3-oxide <-> 2,3-Dihydro-2-S-glutathionyl-3-hydroxy bromobenzene in the cytosol. Bromobenzene-2,3-oxideglutathione R-transferase, encoded by M744_10355 and M744_05665.
- Glutathione + Bromobenzene-3,4-oxide <-> 3,4-Dihydro-3-hydroxy-4-S-glutathionyl bromobenzene in the cytosol. Bromobenzene-3,4-oxideglutathione R-transferase, encoded by M744_10355 and M744_05665.
- Glutathione + 1-Nitronaphthalene-5,6-oxide <-> 1-Nitro-5-glutathionyl-6-hydroxy-5,6-dihydronaphthalene in the cytosol. 1-Nitronaphthalene-5,6-oxideglutathione R-transferase, encoded by M744_10355 and M744_05665.
- Glutathione + 1-Nitronaphthalene-5,6-oxide <-> 1-Nitro-5-hydroxy-6-glutathionyl-5,6-dihydronaphthalene in the cytosol. 1-Nitronaphthalene-5,6-oxideglutathione R-transferase, encoded by M744_10355 and M744_05665.
- Glutathione + 1-Nitronaphthalene-7,8-oxide <-> 1-Nitro-7-glutathionyl-8-hydroxy-7,8-dihydronaphthalene in the cytosol. 1-Nitronaphthalene-7,8-oxideglutathione R-transferase, encoded by M744_10355 and M744_05665.
- Glutathione + 1-Nitronaphthalene-7,8-oxide <-> 1-Nitro-7-hydroxy-8-glutathionyl-7,8-dihydronaphthalene in the cytosol. 1-Nitronaphthalene-7,8-oxideglutathione R-transferase, encoded by M744_10355 and M744_05665.
- Glutathione + (1S,2R)-Naphthalene epoxide <-> (1S)-Hydroxy-(2S)-glutathionyl-1,2-dihydronaphthalene in the cytosol. RXglutathione R-transferase, encoded by M744_10355 and M744_05665.
- Glutathione + (1S,2R)-Naphthalene epoxide <-> (1R)-Glutathionyl-(2R)-hydroxy-1,2-dihydronaphthalene in the cytosol. RXglutathione R-transferase, encoded by M744_10355 and M744_05665.
- Glutathione + (1R,2S)-Naphthalene epoxide <-> (1R)-Hydroxy-(2R)-glutathionyl-1,2-dihydronaphthalene in the cytosol. RXglutathione R-transferase, encoded by M744_10355 and M744_05665.
- Glutathione + Aldophosphamide <-> H2O + 4-Glutathionyl cyclophosphamide in the cytosol. aldophosphamideglutathione R-transferase, encoded by M744_10355 and M744_05665.
- Glutathione + R-CN <-> H+ + HCN + R-S-Glutathione in the cytosol. Glutathione S-transferase, encoded by M744_10355 and M744_05665.
- ATP + APS -> ADP + 3-phosphoadenylylsulfate in the cytosol. ATPadenylylsulfate 3'-phosphotransferase, encoded by M744_12020.
- FADH2 + APS -> AMP + FAD + Sulfite in the cytosol. AMP,sulfite(FAD) oxidoreductase, encoded by M744_03705.
- D-erythro-imidazole-glycerol-phosphate -> H2O + imidazole acetol-phosphate in the cytosol. D-erythro-1-(Imidazol-4-yl)glycerol 3-phosphate hydro-lyase, encoded by M744_02440.
- SAICAR <-> Fumarate + AICAR in the cytosol. 1-(5'-Phosphoribosyl)-5-amino-4-(N-succinocarboxamide)-imidazole, encoded by M744_01440.
- Fumarate + FADH2 -> FAD + Succinate in the cytosol. Succinate(acceptor) oxidoreductase, encoded by M744_13615 and M744_08670.
- L-Malate <-> H2O + Fumarate in the cytosol. (S)-Malate hydro-lyase, encoded by M744_11660.
- Adenylosuccinate <-> AMP + Fumarate in the cytosol. N6-(1,2-Dicarboxyethyl)AMP AMP-lyase, encoded by M744_01440.
- H+ [periplasm] + Fumarate [periplasm] <-> H+ [cytosol] + Fumarate [cytosol]. Fumarate transport pp, no gene assigned.
- methylthioribose-1-phosphate -> methylthioribulose-1-phosphate in the cytosol. 5-Methylthio-5-deoxy-D-ribose-1-phosphate ketol-isomerase, encoded by M744_06455.
- methylthioribulose-1-phosphate -> H2O + 2,3-diketo5-methylthio-1-phosphopentane in the cytosol. S-Methyl-5-thio-D-ribulose-1-phosphate hydro-lyase, encoded by M744_06450.
- H2O + 2,3-diketo5-methylthio-1-phosphopentane <-> Phosphate + 2 H+ + 1,2-dihydroxy-3-keto-5-methylthiopentene in the cytosol. 5-(Methylthio)-2,3-dioxopentyl-phosphate phosphohydrolase, encoded by M744_06445.
- H+ + ATP + L-Arginine + tRNA(Arg) -> PPi + AMP + L-Arginyl-tRNA in the cytosol. L-ArgininetRNA(Arg) ligase (AMP-forming), encoded by M744_08930.
- H+ + ATP + N-Acetyl-L-glutamate -> ADP + n-acetylglutamyl-phosphate in the cytosol. ATPN-acetyl-L-glutamate 5-phosphotransferase, encoded by M744_08475.
- NADP + D-glucose-6-phosphate -> H+ + NADPH + 6-phospho-D-glucono-1-5-lactone in the cytosol. D-Glucose-6-phosphateNADP+ 1-oxoreductase, encoded by M744_04605.
- H2O + 6-phospho-D-glucono-1-5-lactone -> H+ + 6-Phospho-D-gluconate in the cytosol. 6-Phospho-D-glucono-1,5-lactone lactonohydrolase, encoded by M744_00310.
- NADP + 6-Phospho-D-gluconate -> CO2 + NADPH + D-Ribulose5-phosphate in the cytosol. 6-Phospho-D-gluconateNADP+ 2-oxidoreductase (decarboxylating), encoded by M744_02905.
- D-Glucose 1-phosphate <-> D-glucose-6-phosphate in the cytosol. rxn00704, encoded by M744_10295 or M744_02280.
- Maltose + Amylotriose <-> D-Glucose + Maltotetraose in the cytosol. Amylomaltase (maltotriose), encoded by M744_11590.
- Maltose + Maltotetraose <-> D-Glucose + Maltopentaose in the cytosol. Amylomaltase (maltotetraose), encoded by M744_11590.
- Maltose + Maltopentaose <-> D-Glucose + Maltohexaose in the cytosol. Amylomaltase (maltopentaose), encoded by M744_11590.
- Maltose + Maltohexaose <-> D-Glucose + Maltoheptaose in the cytosol. Amylomaltase (maltohexaose), encoded by M744_11590.
- ATP + D-Glucose -> ADP + beta-D-Glucose 6-phosphate in the cytosol. Glucokinase, encoded by M744_01930.
- NADP + beta-D-Glucose 6-phosphate -> H+ + NADPH + 6-phospho-D-glucono-1-5-lactone in the cytosol. beta-D-Glucose-6-phosphateNADP+ 1-oxoreductase, encoded by M744_04605.
- 4 ATP + 5 D-Glucose -> 4 ADP + 4 Phosphate + 4 H+ + Glycogen in the cytosol. 1,4-alpha-glucan branching enzyme, encoded by M744_11240.
- 5 Phosphate + 5 H+ + Glycogen -> H2O + 5 D-Glucose 1-phosphate in the cytosol. glycogen phosphorylase, encoded by M744_01805.
- ATP + D-Glucose 1-phosphate -> PPi + ADP-glucose in the cytosol. ATPalpha-D-glucose-1-phosphate adenyltransferase, encoded by M744_13825.
- H2O + 5 ADP-glucose -> 5 ADP + Glycogen in the cytosol. glycogen synthase (ADPGlc), encoded by M744_03630.
- Glycogen -> branching glycogen in the cytosol. 1,4-alpha-glucan branching enzyme (glycogen -> bglycogen), encoded by M744_11240.
- 5 Phosphate + 5 H+ + branching glycogen -> H2O + 5 D-Glucose 1-phosphate in the cytosol. glycogen phosphorylase, encoded by M744_01805.
- Amylose <-> Glycogen in the cytosol. 1,4-alpha-glucan branching enzyme, encoded by M744_11240.
- H+ [periplasm] + D-Glucose [periplasm] <-> H+ [cytosol] + D-Glucose [cytosol]. D-glucose transport in via proton symport (periplasm), encoded by M744_05150.
- ATP -> PPi + cAMP in the cytosol. ATP pyrophosphate-lyase (cyclizing), encoded by M744_05370 or M744_13495.
- H2O + cAMP -> AMP in the cytosol. Adenosine 3',5'-phosphate 5'-nucleotidohydrolase, encoded by M744_00005.
- ATP + NAD -> ADP + NADP in the cytosol. ATPNAD+ 2'-phosphotransferase, encoded by M744_04780 or M744_07115.
- NAD + NADPH -> NADH + NADP in the cytosol. NADPHNAD+ oxidoreductase (B-specific), encoded by M744_09115 and M744_09120 or M744_09115 and M744_09125.
- ADP + ATP <-> Phosphate + H+ + AppppA in the cytosol. ADPATP adenylyltransferase, encoded by M744_09055 or M744_10710.
- H+ + AppppA + Sulfate -> ATP + APS in the cytosol. APSATP adenylyltransferase, encoded by M744_09055.
- ATP + AMP <-> 2 ADP in the cytosol. ATPAMP phosphotransferase, encoded by M744_05275.
- H2O + AMP -> Phosphate + H+ + Adenosine in the cytosol. Adenosine 5'-monophosphate phosphohydrolase, encoded by M744_06075.
- ATP + GDP <-> ADP + GTP in the cytosol. ATPnucleoside-diphosphate phosphatransferase, encoded by M744_03750.
- H2O + GTP -> Phosphate + H+ + GDP in the cytosol. GTP phosphohydrolase (vesicle-releasing), encoded by M744_12315.
- H2O + O2 + L-Aspartate -> H2O2 + NH3 + Oxaloacetate in the cytosol. L-Aspartic acidoxygen oxidoreductase (deaminating), encoded by M744_07030.
- H2O + GTP -> H+ + Formate + 7,8-Dihydroneopterin 3'-triphosphate in the cytosol. GTP 7,8-8,9-dihydrolase, encoded by M744_09040.
- 7,8-Dihydroneopterin 3'-triphosphate -> H+ + Triphosphate + 6-Pyruvoyltetrahydropterin in the cytosol. 2-Amino-4-hydroxy-6-(erythro-1,2,3-trihydroxypropyl), encoded by M744_06655 or M744_10730.
- H+ + NADPH + 6-Pyruvoyltetrahydropterin -> NADP + 6-Lactoyl-5,6,7,8-tetrahydropterin in the cytosol. 6-Lactoyl-5,6,7,8-tetrahydropterinNADP+ 2'-oxidoreductase, encoded by M744_09035.
- NADP + Tetrahydrobiopterin <-> H+ + NADPH + 6-Lactoyl-5,6,7,8-tetrahydropterin in the cytosol. TetrahydrobiopterinNADP+ oxidoreductase, encoded by M744_09035.
- 2 H+ + 2 NADPH + 6-Pyruvoyltetrahydropterin -> 2 NADP + Tetrahydrobiopterin in the cytosol. rxn11742, encoded by M744_09035.
- H+ + NADPH + Dihydrobiopterin <-> NADP + Tetrahydrobiopterin in the cytosol. NADPH6,7-dihydropteridine oxidoreductase, encoded by M744_08190.
- H2O + 7,8-Dihydroneopterin 3'-triphosphate -> PPi + Dihydroneopterin phosphate in the cytosol. Dihydroneopterin triphosphate pyrophosphatase, encoded by M744_11700 or M744_09635.
- H2O + Dihydroneopterin phosphate -> Phosphate + H+ + Dihydroneopterin in the cytosol. Dihydroneopterin monophosphate dephosphorylase, no gene assigned.
- Dihydroneopterin -> Glycolaldehyde + 6-hydroxymethyl dihydropterin in the cytosol. 2-Amino-4-hydroxy-6-(D-erythro-1,2,3-trihydroxypropyl)-7,8-, encoded by M744_02900.
- ATP + 6-hydroxymethyl dihydropterin -> AMP + 7,8-Dihydropterin pyrophosphate in the cytosol. ATP2-amino-4-hydroxy-6-hydroxymethyl-7,8-dihydropteridine, encoded by M744_04955.
- 3 H2O + GTP -> H+ + PPi + Formate + 2,5-Diamino-6-(5'-phosphoribosylamino)-4-pyrimidineone in the cytosol. GTP 7,8-8,9-dihydrolase (pyrophosphate-forming), encoded by M744_09430.
- H+ + H2O + 2,5-Diamino-6-(5'-phosphoribosylamino)-4-pyrimidineone -> NH3 + 5-Amino-6--5-phosphoribosylaminouracil in the cytosol. 2,5-Diamino-6-hydroxy-4-(5-phosphoribosylamino)-pyrimidine, encoded by M744_02040 and M744_10720.
- H+ + NADPH + 5-Amino-6--5-phosphoribosylaminouracil -> NADP + 5-Amino-6--5-phosphoribitylaminouracil in the cytosol. 5-amino-6-(5-phosphoribitylamino)uracilNADP+ 1'-oxidoreductase, encoded by M744_02040.
- H2O + 5-Amino-6--5-phosphoribitylaminouracil -> Phosphate + H+ + 4--1-D-Ribitylamino-5-aminouracil in the cytosol. pyrimidine phosphatase, no gene assigned.
- H2O + GTP -> PPi + GMP in the cytosol. Guanosine 5'-triphosphate pyrophosphohydrolase, encoded by M744_08460.
- H+ + ATP + L-Aspartate -> ADP + 4-Phospho-L-aspartate in the cytosol. ATPL-aspartate 4-phosphotransferase, encoded by M744_11695.
- NADPH + 4-Phospho-L-aspartate -> Phosphate + NADP + L-Aspartate4-semialdehyde in the cytosol. L-Aspartate-4-semialdehydeNADP+ oxidoreductase (phosphorylating), encoded by M744_07220.
- NAD + L-Homoserine <-> H+ + NADH + L-Aspartate4-semialdehyde in the cytosol. L-HomoserineNAD+ oxidoreductase, encoded by M744_05930.
- O2 + L-Aspartate -> H+ + H2O2 + Iminoaspartate in the cytosol. L-aspartate oxidase, encoded by M744_07030.
- H2O + CMP -> Phosphate + H+ + Cytidine in the cytosol. Cytidine-5'-monophosphate phosphohydrolase, encoded by M744_06075.
- H+ + H2O + Cytidine -> NH3 + Uridine in the cytosol. Cytidine aminohydrolase, encoded by M744_05660.
- NAD + Pretyrosine -> NADH + CO2 + L-Tyrosine in the cytosol. L-arogenateNAD+ oxidoreductase, encoded by M744_13510.
- H+ + ATP + L-Tyrosine + tRNA(Tyr) -> PPi + AMP + L-Tyrosyl-tRNA(Tyr) in the cytosol. L-TyrosinetRNA(Tyr) ligase (AMP-forming), encoded by M744_03355.
- NADP + Pretyrosine -> CO2 + NADPH + L-Tyrosine in the cytosol. L-arogenateNAD+ oxidoreductase, encoded by M744_13510.
- H+ + Orotidylic acid -> CO2 + UMP in the cytosol. Orotidine-5'-phosphate carboxy-lyase, encoded by M744_03360.
- H+ + H2O + Cytosine -> NH3 + Uracil in the cytosol. Cytosine aminohydrolase, encoded by M744_00100.
- NAD + Glycerol -> H+ + NADH + Glycerone in the cytosol. GlycerolNAD+ oxidoreductase, encoded by M744_04875.
- H2O + ADP-ribose -> AMP + ribose-5-phosphate in the cytosol. ADPribose ribophosphohydrolase, encoded by M744_04960 or M744_07435.
- deoxyribose-5-phosphate -> Acetaldehyde + Glyceraldehyde3-phosphate in the cytosol. 2-Deoxy-D-ribose-5-phosphate acetaldehyde-lyase, encoded by M744_11785.
- H2O + Inositol 1-phosphate -> Phosphate + H+ + L-Inositol in the cytosol. myo-Inositol 1-phosphate phosphahydrolase, encoded by M744_03265.
- H2O + Inositol 4-phosphate -> Phosphate + H+ + L-Inositol in the cytosol. myo-Inositol 4-phosphate phosphahydrolase, encoded by M744_03265.
- H2O + Inositol 3-phosphate -> Phosphate + H+ + L-Inositol in the cytosol. 1D-myo-Inositol 3-phosphate phosphahydrolase, encoded by M744_03265.
- ADP + Propionyl phosphate -> H+ + ATP + Propionate in the cytosol. ATPacetate phosphotransferase, encoded by M744_05995 and M744_05360.
- NAD + Cholesterol <-> H+ + NADH + Provitamin D3 in the cytosol. CholesterolNAD+ delta7-oxidoreductase, encoded by M744_10875.
- ATP + beta-D-Glucose -> ADP + beta-D-Glucose 6-phosphate in the cytosol. ATPD-glucose 6-phosphotransferase, encoded by M744_01930.
- NAD + Pyridoxal <-> H+ + NADH + 4-Pyridoxolactone in the cytosol. PyridoxalNAD+ 4-oxidoreductase, encoded by M744_06100.
- H2O + (R)-S-Lactoylglutathione -> H+ + Glutathione + D-Lactate in the cytosol. S-(2-Hydroxyacyl)glutathione hydrolase, encoded by M744_09580 or M744_12030.
- ATP + L-Homoserine -> ADP + O-Phospho-L-homoserine in the cytosol. ATPL-homoserine O-phosphotransferase, encoded by M744_09380.
- H2O + O-Phospho-L-homoserine -> Phosphate + H+ + L-Threonine in the cytosol. O-Phospho-L-homoserine phospho-lyase (adding water), encoded by M744_07570 and M744_03110.
- ATP + L-Threonine + tRNA(Thr) -> PPi + AMP + L-Threonyl-tRNA(Thr) in the cytosol. L-ThreoninetRNA(Thr) ligase (AMP-forming), encoded by M744_03140.
- L-Threonine -> NH3 + 2-Oxobutyrate in the cytosol. L-threonine ammonia-lyase, encoded by M744_14020.
- ATP + L-Threonine -> ADP + L-Threonine phosphate in the cytosol. threonine-phosphate synthase, no gene assigned.
- H+ + L-Threonine phosphate -> CO2 + (R)-1-Aminopropan-2-yl phosphate in the cytosol. threonine-phosphate decarboxylase, encoded by M744_11120.
- D-mannose-6-phosphate <-> D-Mannose 1-phosphate in the cytosol. D-Mannose 6-phosphate 1,6-phosphomutase, encoded by M744_00470 or M744_10295.
- GDP + D-Mannose 1-phosphate -> Phosphate + H+ + GDP-mannose in the cytosol. GDPD-mannose-1-phosphate guanylyltransferase, encoded by M744_12295 or M744_09100.
- GDP-mannose -> H2O + GDP-4-dehydro-D-rhamnose in the cytosol. GDPmannose 4,6-hydro-lyase, encoded by M744_09905.
- NADP + GDP-L-fucose <-> H+ + NADPH + GDP-4-dehydro-D-rhamnose in the cytosol. GDP-L-fucoseNADP+ 4-oxidoreductase (3,5-epimerizing), encoded by M744_07990.
- GDP-mannose <-> GDP-L-galactose in the cytosol. GDPmannose 3,5-epimerase, encoded by M744_07990.
- GDP-mannose + Dolichyl phosphate <-> GDP + Dolichyl phosphate D-mannose in the cytosol. GDPmannosedolichyl-phosphate O-beta-D-mannosyltransferase, encoded by M744_02310.
- GTP + D-Mannose 1-phosphate -> PPi + GDP-mannose in the cytosol. GTPalpha-D-mannose-1-phosphate guanylyltransferase, encoded by M744_00470 or M744_09100 or M744_06560.
- NAD + CoA + 2-Oxoadipate <-> NADH + CO2 + Glutaryl-CoA in the cytosol. 2-Oxoadipatelipoamde 2-oxidoreductase(decarboxylating and, encoded by M744_10660.
- H2O + NADP + 4-Aminobutanal -> 2 H+ + NADPH + GABA in the cytosol. 4-AminobutyraldehydeNAD+ oxidoreductase, encoded by M744_00515.
- NAD + 1,2-Propanediol <-> H+ + NADH + L-Lactaldehyde in the cytosol. Propane-1,2-diolNAD+ oxidoreductase, encoded by M744_00515.
- H2O + NAD + 4-Aminobutanal -> 2 H+ + NADH + GABA in the cytosol. 4-aminobutanalNAD+ 1-oxidoreductase, encoded by M744_00515.
- H2O + N-Succinyl-L-2,6-diaminopimelate -> Succinate + LL-2,6-Diaminopimelate in the cytosol. N-Succinyl-LL-2,6-diaminoheptanedioate amidohydrolase, encoded by M744_01745.
- LL-2,6-Diaminopimelate <-> meso-2,6-Diaminopimelate in the cytosol. LL-2,6-Diaminoheptanedioate 2-epimerase, encoded by M744_06790.
- H+ + meso-2,6-Diaminopimelate -> CO2 + L-Lysine in the cytosol. meso-2,6-Diaminoheptanedioate carboxy-lyase, encoded by M744_01715.
- H+ + L-Lysine -> CO2 + Cadaverine in the cytosol. L-Lysine carboxy-lyase, encoded by M744_13250.
- H+ + ATP + L-Lysine + tRNA(Lys) -> PPi + AMP + L-Lysine-tRNA (Lys) in the cytosol. Lysyl-tRNA synthetase, encoded by M744_04170.
- 2 H2O + 3-Indoleacetonitrile -> NH3 + Indoleacetate in the cytosol. 3-Indoleacetonitrile aminohydrolase, encoded by M744_04475 or M744_12540.
- ATP + D-Tagatose 6-phosphate -> ADP + D-Tagatose 1,6-biphosphate in the cytosol. ATPD-tagatose-6-phosphate 1-phosphotransferase, encoded by M744_13890.
- NAD + trans-4-Hydroxy-L-proline -> H+ + NADH + 3-Hydroxy-L-1-pyrroline-5-carboxylate in the cytosol. trans-4-Hydroxy-L-prolineNAD+ 5-oxidoreductase, encoded by M744_06100.
- NADP + trans-4-Hydroxy-L-proline -> H+ + NADPH + 3-Hydroxy-L-1-pyrroline-5-carboxylate in the cytosol. trans-4-Hydroxy-L-prolineNADP+ 5-oxidoreductase, encoded by M744_06100.
- H2O + Citraconate -> D-Citramalate in the cytosol. (R)-2-Methylmalate hydro-lyase, encoded by M744_06945 and M744_03470.
- H2O + NAD + Imidazole acetaldehyde -> 2 H+ + NADH + 4-Imidazoleacetate in the cytosol. Imidazole acetaldehydeNAD+ oxidoreductase, encoded by M744_00515.
- 3-Phospho-D-erythronate <-> H2O + Phosphoenol-4-deoxy-3-tetrulosonate in the cytosol. 3-Phospho-D-erythronate hydro-lyase, encoded by M744_13630.
- NAD + 3-Isopropylmalate -> H+ + NADH + 2-isopropyl-3-oxosuccinate in the cytosol. 3-IsopropylmalateNAD+ oxidoreductase, encoded by M744_08525.
- H+ + 2-isopropyl-3-oxosuccinate -> CO2 + 4MOP in the cytosol. 2-Oxo-4-methyl-3-carboxypentanoate decarboxylation, encoded by M744_02370 and M744_04075.
- ATP + L-Aspartate + 5'-Phosphoribosyl-4-carboxy-5-aminoimidazole <-> ADP + Phosphate + 2 H+ + SAICAR in the cytosol. 1-(5-Phosphoribosyl)-5-amino-4-carboxyimidazoleL-aspartate ligase, encoded by M744_12080.
- 4a-Hydroxytetrahydrobiopterin <-> H2O + Dihydrobiopterin in the cytosol. 4a-hydroxytetrahydrobiopterin hydro-lyase, encoded by M744_08305.
- NAD + 3,4-Dihydroxyphenylethyleneglycol <-> H+ + NADH + 3,4-Dihydroxymandelaldehyde in the cytosol. 3,4-DihydroxyphenylethyleneglycolNAD+ oxidoreductase, encoded by M744_00670.
- 4 H+ + UroporphyrinogenI -> 4 CO2 + CoproporphyrinogenI in the cytosol. Uroporphyrinogen I carboxy-lyase, encoded by M744_11235.
- NAD + S-(Hydroxymethyl)glutathione <-> H+ + NADH + S-Formylglutathione in the cytosol. S-(hydroxymethyl)glutathione dehydrogenase, encoded by M744_00670.
- H2O + S-Formylglutathione -> H+ + Glutathione + Formate in the cytosol. S-Formylglutathione hydrolase, encoded by M744_00675.
- H+ + NADPH + GDP-4-keto-6-L-deoxygalactose -> NADP + GDP-L-fucose in the cytosol. GDP-L-fucose synthase, encoded by M744_07990.
- O2 + Xylitol -> H2O2 + Xylose in the cytosol. xylitoloxygen oxidoreductase, encoded by M744_00105.
- H+ + ATP + CoA + Tetradecanoate -> PPi + AMP + Myristoyl-CoA in the cytosol. fatty-acid--CoA ligase (tetradecanoate), encoded by M744_12130.
- H+ + ATP + L-Isoleucine + tRNA(Ile) -> PPi + AMP + L-Isoleucyl-tRNA(Ile) in the cytosol. L-IsoleucinetRNA(Ile) ligase (AMP-forming), encoded by M744_04060.
- H+ + ATP + L-Phenylalanine + tRNA(Phe) -> PPi + AMP + L-Phenylalanyl-tRNA(Phe) in the cytosol. L-PhenylalaninetRNA(Ala) ligase (AMP-forming), encoded by M744_06070 and M744_10160.
- H+ + ATP + L-Valine + tRNA(Val) -> PPi + AMP + L-Valyl-tRNA(Val) in the cytosol. L-ValinetRNAVal ligase (AMP-forming), encoded by M744_13920.
- H+ + ATP + L-Aspartate + tRNA(Asp) -> PPi + AMP + L-Aspartyl-tRNA(Asp) in the cytosol. L-AspartatetRNA(Asp) ligase (AMP-forming), encoded by M744_10055.
- ATP + 1,2-Diacyl-sn-glycerol didodecanoyl <-> ADP + 1,2-didodecanoyl-sn-glycerol 3-phosphate in the cytosol. diacylglycerol kinase (n-C120), encoded by M744_00975.
- ATP + 1,2-Diacyl-sn-glycerol dihexadecanoyl <-> ADP + 1,2-dihexadecanoyl-sn-glycerol 3-phosphate in the cytosol. diacylglycerol kinase (n-C160), encoded by M744_00975.
- ATP + 1,2-Diacyl-sn-glycerol dihexadec-9-enoyl <-> ADP + 1,2-dihexadec-9-enoyl-sn-glycerol 3-phosphate in the cytosol. diacylglycerol kinase (n-C161), encoded by M744_00975.
- H+ + NADH + trans-3-cis-5-dodecenoyl-[acyl-carrier protein] -> NAD + cis-dodec-5-enoyl-[acyl-carrier protein] in the cytosol. enoyl-[acyl-carrier-protein] reductase (NADH) (n-C121), encoded by M744_02435.
- H+ + NADPH + trans-3-cis-5-dodecenoyl-[acyl-carrier protein] -> NADP + cis-dodec-5-enoyl-[acyl-carrier protein] in the cytosol. enoyl-[acyl-carrier-protein] reductase (NADPH) (n-C121), encoded by M744_02435.
- H+ + NADH + trans-3-cis-7-myristoleoyl-[acyl-carrier protein] -> NAD + Tetradecenoyl-ACP in the cytosol. enoyl-[acyl-carrier-protein] reductase (NADH) (n-C141), encoded by M744_02435.
- Tetradecenoyl-ACP + 1-tetradec-7-enoyl-sn-glycerol 3-phosphate -> ACP + 1,2-ditetradec-7-enoyl-sn-glycerol 3-phosphate in the cytosol. 1-tetradec-7-enoyl-sn-glycerol 3-phosphate O-acyltransferase (n-C141), encoded by M744_09285.
- Glycerol-3-phosphate + Tetradecenoyl-ACP -> ACP + 1-tetradec-7-enoyl-sn-glycerol 3-phosphate in the cytosol. glycerol-3-phosphate acyltransferase (C141), encoded by M744_06105 or M744_09300.
- H+ + NADPH + trans-3-cis-7-myristoleoyl-[acyl-carrier protein] -> NADP + Tetradecenoyl-ACP in the cytosol. enoyl-[acyl-carrier-protein] reductase (NADPH) (n-C141), encoded by M744_02435.
- H+ + NADH + trans-3-cis-9-palmitoleoyl-[acyl-carrier protein] -> NAD + Hexadecenoyl-ACP in the cytosol. enoyl-[acyl-carrier-protein] reductase (NADH) (n-C161), encoded by M744_02435.
- Hexadecenoyl-ACP + 1-hexadec-9-enoyl-sn-glycerol 3-phosphate -> ACP + 1,2-dihexadec-9-enoyl-sn-glycerol 3-phosphate in the cytosol. 1-hexadec-7-enoyl-sn-glycerol 3-phosphate O-acyltransferase (n-C161), encoded by M744_09285.
- Glycerol-3-phosphate + Hexadecenoyl-ACP -> ACP + 1-hexadec-9-enoyl-sn-glycerol 3-phosphate in the cytosol. glycerol-3-phosphate acyltransferase (C161), encoded by M744_06105 or M744_09300.
- R-3-hydroxypalmitoyl-acyl-carrierprotein- <-> H2O + Hexadecenoyl-ACP in the cytosol. (3R)-3-Hydroxypalmitoyl-[acyl-carrier-protein] hydro-lyase, encoded by M744_09290.
- H+ + NADPH + trans-3-cis-9-palmitoleoyl-[acyl-carrier protein] -> NADP + Hexadecenoyl-ACP in the cytosol. enoyl-[acyl-carrier-protein] reductase (NADPH) (n-C161), encoded by M744_02435.
- H+ + NADH + trans-3-cis-11-vacceoyl-[acyl-carrier protein] -> Octadecenoyl-ACP + NAD in the cytosol. enoyl-[acyl-carrier-protein] reductase (NADH) (n-C181), encoded by M744_02435.
- H+ + NADPH + trans-3-cis-11-vacceoyl-[acyl-carrier protein] -> Octadecenoyl-ACP + NADP in the cytosol. enoyl-[acyl-carrier-protein] reductase (NADPH) (n-C181), encoded by M744_02435.
- H+ + ATP + CoA + octanoate -> PPi + AMP + Octanoyl-CoA in the cytosol. fatty-acid--CoA ligase (octanoate), peroxisomal, encoded by M744_12130.
- H+ + ATP + CoA + hexacosanoate -> PPi + AMP + Hexacosanoyl-CoA in the cytosol. fatty-acid--CoA ligase (n-C260), peroxisomal, encoded by M744_12130.
- H+ + ATP + CoA + tetracosanoate -> PPi + AMP + Lignoceroyl-CoA in the cytosol. fatty-acid--CoA ligase (n-C240), peroxisomal, encoded by M744_12130.
- H+ + ATP + CoA + octadecynoate -> PPi + AMP + Octadecynoyl-CoA in the cytosol. fatty-acid--CoA ligase (octadecynoate), encoded by M744_12130.
- H+ + ATP + CoA + octadecenoate -> PPi + AMP + Octadecenoyl-CoA in the cytosol. fatty-acid--CoA ligase (octadecenoate), encoded by M744_12130.
- H+ + O2 + NADPH + Octadecenoyl-CoA -> 2 H2O + NADP + Octadecynoyl-CoA in the cytosol. Oleoyl-CoA desaturase (n-C181CoA -> n-C182CoA), encoded by M744_03400.
- H+ + ATP + CoA + octadecanoate (n-C18:0) -> PPi + AMP + Stearyl-CoA in the cytosol. fatty-acid--CoA ligase (octadecanoate), encoded by M744_12130.
- H+ + O2 + NADPH + Stearyl-CoA -> 2 H2O + NADP + Octadecenoyl-CoA in the cytosol. stearoyl-CoA desaturase (n-C180CoA -> n-C181CoA), encoded by M744_03400.
- Glycerol-3-phosphate + Stearyl-CoA -> CoA + 1-octadecanoyl-sn-glycerol 3-phosphate in the cytosol. stearoyl-glycerol-3-phosphate O-acyltransferase, encoded by M744_06105 or M744_09300.
- H+ + ATP + CoA + hexadecenoate -> PPi + AMP + Hexadecenoyl-CoA in the cytosol. fatty-acid--CoA ligase (hexadecenoate), peroxisomal, encoded by M744_12130.
- H+ + ATP + CoA + Dodecanoate (n-C12:0) -> PPi + AMP + Lauroyl-CoA in the cytosol. fatty-acid--CoA ligase (dodecanoate), peroxisomal, encoded by M744_12130.
- H+ + ATP + CoA + Decanoate -> PPi + AMP + Decanoyl-CoA in the cytosol. fatty-acid--CoA ligase (decanoate), peroxisomal, encoded by M744_12130.
- NAD + CoA + Propanal <-> H+ + NADH + Propionyl-CoA in the cytosol. methylmalonate-semialdehyde dehydrogenase (propanol), encoded by M744_00515.
- 2 Oxidized plastocyanin + Plastoquinol-9 <-> Plastoquinone 9 + 2 Reduced plastocyanin in the cytosol. Plastoquinoloxidized-plastocyanin oxidoreductase, encoded by M744_10480.
- H+ + NADPH <-> NADP + H2 in the cytosol. Bidirectional [NiFe] Hydrogenase, encoded by M744_01630 and M744_01625 and M744_03420 and M744_03425 and M744_03430.
- H2 [periplasm] <-> H2 [cytosol]. Hydrogen transport pp, no gene assigned.
- H+ [periplasm] + K+ [periplasm] -> H+ [cytosol] + K+ [cytosol]. Potassium transport pp, encoded by M744_11265 and M744_11270 and M744_11770.
- H+ + 3-Octaprenyl-4-hydroxybenzoate -> CO2 + 2-Octaprenylphenol in the cytosol. Octaprenyl-hydroxybenzoate decarboxylase, encoded by M744_06885.
- NAD + 3-Isopropylmalate -> NADH + CO2 + 4MOP in the cytosol. 3-isopropylmalate dehydrogenase, encoded by M744_08525.
- H+ [periplasm] + Na+ [cytosol] <-> H+ [cytosol] + Na+ [periplasm]. sodium transport out via proton antiport (cytoplasm to periplasm), encoded by (M744_12695 or M744_10315) and M744_04470.
- ATP + GTP <-> AMP + Guanosine 5'-triphosphate,3'-diphosphate in the cytosol. ATPGTP 3'-pyrophosphotransferase, encoded by M744_09715 and M744_12595.
- H2O + Guanosine 5'-triphosphate,3'-diphosphate -> Phosphate + H+ + Guanosine 3',5'-bis(diphosphate) in the cytosol. Guanosine 3'-diphosphate 5'-triphosphate 5'-phosphohydrolase, encoded by M744_06595.
- H2O + Guanosine 3',5'-bis(diphosphate) -> PPi + GDP in the cytosol. Guanosine-3',5'-bis(diphosphate) 3'-pyrophosphohydrolase, encoded by M744_09715.
- ATP + H2O -> ADP + Phosphate + H+ in the cytosol. ATP phosphohydrolase (protein-secreting), encoded by M744_08895.
- ATP + 2 H2O + 5-Oxoproline -> ADP + Phosphate + H+ + L-Glutamate in the cytosol. 5-Oxoproline amidohydrolase (ATP-hydrolysing), encoded by M744_04310.